beta-Lactam resistance - Bifidobacterium animalis RH
KEGG pathway banm01501
Organism: Bifidobacterium animalis RH (Prokaryotes > Bacteria > Actinomycetota > Bifidobacterium)
Genes are placed on KEGG's reference pathway by orthology. The organism may not use every step.
Class: Human Diseases > Drug resistance: antimicrobial

The beta-lactam antibiotics are the most widely used group of antibiotics, which exert their effect by interfering with the structural crosslinking of peptidoglycans in bacterial cell walls. Over the past decades, a rapid increase in the number of beta-lactam-resistant clinical isolates is observed. Bacterial resistance to beta-lactam antibiotics can be achieved by any of the following strategies: producing inactivating enzymes called beta-lactamases, altering the beta-lactam targets of penicillin-binding proteins (PBPs), reducing transport of beta-lactams into the periplasmic space via changes in porins, and using the mechanisms for exclusion of beta-lactams by way of efflux pumps. Resistance may result from intrinsic properties of organisms, through gene mutations, and through plasmid- and transposon-specified genes.

Interactions and regulation (reference wiring, genes placed by orthology)
- beta-Lactam antibiotics inhibits EN10_06115 [ftsI].
- beta-Lactam antibiotics indirectly activates EN10_05805 [oppA] group (EN10_05805 [oppA], EN10_06520 [oppA], EN10_05800 [oppB], EN10_05795 [oppC], EN10_05790 [oppF]).
- EN10_05805 [oppA] group indirectly activates EN10_05195 [nagZ].

Genes
- EN10_05195: beta-lactamase regulatory protein [K01207; EC 3.2.1.52]
- EN10_05805: ABC transporter substrate-binding protein [K15580]
- EN10_06520: ABC transporter [K15580]
- EN10_05800: ABC transporter permease [K15581]
- EN10_05795: peptide ABC transporter permease [K15582]
- EN10_05790: diguanylate cyclase [K10823, K15583]
- EN10_06115: cell division protein [K03587; EC 3.4.16.4]
